One subsystem of L_lactis_310 (DriesClose/Validation-PaRMMoSaHN), a genome-scale metabolic model of an organism or community that the file does not name: 9 reactions and 10 genes.

reaction | equation | compartment | EC | gene rule | PMID
(S)-Lactate:NAD+ oxidoreductase | NAD + L-Lactate ⇌ H+ + Pyruvate + NADH | cytosol | 1.1.1.27 | MAHDIM_02510 or MAHDIM_02850 or MAHDIM_06440 or MAHDIM_07580 | -
Pyruvate:carbon-dioxide ligase (ADP-forming) | Pyruvate + ATP + H2CO3 → Phosphate + H+ + ADP + Oxaloacetate | cytosol | 6.4.1.1 | MAHDIM_03765 | -
(S)-malate hydro-lyase (fumarate-forming) | L-Malate ⇌ H2O + Fumarate | cytosol | 4.2.1.2 | - | -
fumarate reductase | Fumarate + Menaquinol 8 → Succinate + Menaquinone 8 | cytosol | 1.3.5.1 | (MAHDIM_02485 or MAHDIM_07070 or MAHDIM_07075) and MAHDIM_06420 | -
succinate dehydrogenase (menaquinol 7:0 proton) | Fumarate [cytosol] + mql7 [extracellular space] ⇌ Succinate [cytosol] + Menaquinone 7 [extracellular space] | several | 1.3.5.1 | (MAHDIM_02485 or MAHDIM_07070 or MAHDIM_07075) and MAHDIM_06420 | -
fumarate reductase | Fumarate + 2-Demethylmenaquinol 8 → Succinate + 2-Demethylmenaquinone 8 | cytosol | 1.3.5.1 | (MAHDIM_02485 or MAHDIM_07070 or MAHDIM_07075) and MAHDIM_06420 | -
succinate dehydrogenase (methylmenaquinol 7: 0proton) | Fumarate [cytosol] + methymenaquinol 7 [extracellular space] → Succinate [cytosol] + methylmenaquinone 7 [extracellular space] | several | 1.3.5.1 | (MAHDIM_02485 or MAHDIM_07070 or MAHDIM_07075) and MAHDIM_06420 | -
3-Mercaptolactate:NAD+ oxidoreductase | NAD + 3-Mercaptolactate ⇌ H+ + NADH + Mercaptopyruvate | cytosol | 1.1.1.27 | MAHDIM_02510 or MAHDIM_02850 or MAHDIM_06440 or MAHDIM_07580 | -
methylmalonyl-CoA carboxy-lyase | H+ + L-methylmalonyl-CoA → CO2 + Propionyl-CoA | cytosol | 4.1.1.9 | MAHDIM_04625 | -

Subsystem: PWY-8086-GS